# Metabolic pathways - Zerene cesonia (dogface butterfly) (part 1 of 10)
KEGG pathway zce01100
Organism: Zerene cesonia (dogface butterfly) (Eukaryotes > Animals > Insects > Lepidoptera)
Genes are placed on KEGG's reference pathway by orthology. The organism may not use every step.
Class: Pathway map

Fatty acid biosynthesis, elongation (module M00083, complete in this genome)
(1) Acetyl-[acyl-carrier protein] + Malonyl-[acyl-carrier protein] <=> Acetoacetyl-[acp]. Acetyl-[acyl-carrier protein] + Malonyl-[acyl-carrier protein] <=> Acetoacetyl-[acp] + CO2 + Acyl-carrier protein (R04355, EC 2.3.1.179, 2.3.1.85). Catalysed by fatty acid synthase, animal type: FASN1 (119828244), FASN3 (119834958), 119835685, 119835701, 119835711, 119835720, 119835731; 3-oxoacyl-[acyl-carrier-protein] synthase II: 119835120.
(2) Acetoacetyl-[acp] <=> (3R)-3-Hydroxybutanoyl-[acyl-carrier protein]. (3R)-3-Hydroxybutanoyl-[acyl-carrier protein] + NADP+ <=> Acetoacetyl-[acp] + NADPH + H+ (R04533, EC 2.3.1.85). Catalysed by fatty acid synthase, animal type: FASN1, FASN3, 119835685, 119835701, 119835711, 119835720, 119835731.
(3) (3R)-3-Hydroxybutanoyl-[acyl-carrier protein] <=> But-2-enoyl-[acyl-carrier protein]. (3R)-3-Hydroxybutanoyl-[acyl-carrier protein] <=> But-2-enoyl-[acyl-carrier protein] + H2O (R04428, EC 2.3.1.85). Catalysed by fatty acid synthase, animal type: FASN1, FASN3, 119835685, 119835701, 119835711, 119835720, 119835731.
(4) But-2-enoyl-[acyl-carrier protein] <=> Butyryl-[acp]. Butyryl-[acp] + NADP+ <=> But-2-enoyl-[acyl-carrier protein] + NADPH + H+ (R04430, EC 2.3.1.85, 1.3.1.-). Catalysed by fatty acid synthase, animal type: FASN1, FASN3, 119835685, 119835701, 119835711, 119835720, 119835731; mitochondrial enoyl-[acyl-carrier protein] reductase / trans-2-enoyl-CoA reductase: 119840123.
(5) Butyryl-[acp] + Malonyl-[acyl-carrier protein] <=> 3-Oxohexanoyl-[acp]. Butyryl-[acp] + Malonyl-[acyl-carrier protein] <=> 3-Oxohexanoyl-[acp] + CO2 + Acyl-carrier protein (R04952, EC 2.3.1.179, 2.3.1.85). Catalysed by fatty acid synthase, animal type: FASN1, FASN3, 119835685, 119835701, 119835711, 119835720, 119835731; 3-oxoacyl-[acyl-carrier-protein] synthase II: 119835120.
(6) 3-Oxohexanoyl-[acp] <=> (3R)-3-Hydroxyhexanoyl-[acyl-carrier protein]. (3R)-3-Hydroxyhexanoyl-[acyl-carrier protein] + NADP+ <=> 3-Oxohexanoyl-[acp] + NADPH + H+ (R04953, EC 2.3.1.85). Catalysed by fatty acid synthase, animal type: FASN1, FASN3, 119835685, 119835701, 119835711, 119835720, 119835731.
(7) (3R)-3-Hydroxyhexanoyl-[acyl-carrier protein] <=> trans-Hex-2-enoyl-[acp]. (3R)-3-Hydroxyhexanoyl-[acyl-carrier protein] <=> trans-Hex-2-enoyl-[acp] + H2O (R04954, EC 2.3.1.85). Catalysed by fatty acid synthase, animal type: FASN1, FASN3, 119835685, 119835701, 119835711, 119835720, 119835731.
(8) trans-Hex-2-enoyl-[acp] <=> Hexanoyl-[acp]. Hexanoyl-[acp] + NADP+ <=> trans-Hex-2-enoyl-[acp] + NADPH + H+ (R04956, EC 2.3.1.85, 1.3.1.-). Catalysed by fatty acid synthase, animal type: FASN1, FASN3, 119835685, 119835701, 119835711, 119835720, 119835731; mitochondrial enoyl-[acyl-carrier protein] reductase / trans-2-enoyl-CoA reductase: 119840123.
(9) Hexanoyl-[acp] + Malonyl-[acyl-carrier protein] <=> 3-Oxooctanoyl-[acp]. Hexanoyl-[acp] + Malonyl-[acyl-carrier protein] <=> 3-Oxooctanoyl-[acp] + CO2 + Acyl-carrier protein (R04957, EC 2.3.1.179, 2.3.1.85). Catalysed by fatty acid synthase, animal type: FASN1, FASN3, 119835685, 119835701, 119835711, 119835720, 119835731; 3-oxoacyl-[acyl-carrier-protein] synthase II: 119835120.
(10) 3-Oxooctanoyl-[acp] <=> (3R)-3-Hydroxyoctanoyl-[acyl-carrier protein]. (3R)-3-Hydroxyoctanoyl-[acyl-carrier protein] + NADP+ <=> 3-Oxooctanoyl-[acp] + NADPH + H+ (R04536, EC 2.3.1.85). Catalysed by fatty acid synthase, animal type: FASN1, FASN3, 119835685, 119835701, 119835711, 119835720, 119835731.
(11) (3R)-3-Hydroxyoctanoyl-[acyl-carrier protein] <=> trans-Oct-2-enoyl-[acp]. (3R)-3-Hydroxyoctanoyl-[acyl-carrier protein] <=> trans-Oct-2-enoyl-[acp] + H2O (R04537, EC 2.3.1.85). Catalysed by fatty acid synthase, animal type: FASN1, FASN3, 119835685, 119835701, 119835711, 119835720, 119835731.
(12) trans-Oct-2-enoyl-[acp] <=> Octanoyl-[acp]. Octanoyl-[acp] + NADP+ <=> trans-Oct-2-enoyl-[acp] + NADPH + H+ (R04959, EC 2.3.1.85, 1.3.1.-). Catalysed by fatty acid synthase, animal type: FASN1, FASN3, 119835685, 119835701, 119835711, 119835720, 119835731; mitochondrial enoyl-[acyl-carrier protein] reductase / trans-2-enoyl-CoA reductase: 119840123.
(13) Octanoyl-[acp] + Malonyl-[acyl-carrier protein] <=> 3-Oxodecanoyl-[acp]. Octanoyl-[acp] + Malonyl-[acyl-carrier protein] <=> 3-Oxodecanoyl-[acp] + CO2 + Acyl-carrier protein (R04960, EC 2.3.1.179, 2.3.1.85). Catalysed by fatty acid synthase, animal type: FASN1, FASN3, 119835685, 119835701, 119835711, 119835720, 119835731; 3-oxoacyl-[acyl-carrier-protein] synthase II: 119835120.
(14) 3-Oxodecanoyl-[acp] <=> (3R)-3-Hydroxydecanoyl-[acyl-carrier protein]. (3R)-3-Hydroxydecanoyl-[acyl-carrier protein] + NADP+ <=> 3-Oxodecanoyl-[acp] + NADPH (R04534, EC 2.3.1.85). Catalysed by fatty acid synthase, animal type: FASN1, FASN3, 119835685, 119835701, 119835711, 119835720, 119835731.
(15) (3R)-3-Hydroxydecanoyl-[acyl-carrier protein] <=> trans-Dec-2-enoyl-[acp]. (3R)-3-Hydroxydecanoyl-[acyl-carrier protein] <=> trans-Dec-2-enoyl-[acp] + H2O (R04535, EC 2.3.1.85). Catalysed by fatty acid synthase, animal type: FASN1, FASN3, 119835685, 119835701, 119835711, 119835720, 119835731.
(16) trans-Dec-2-enoyl-[acp] <=> Decanoyl-[acp]. Decanoyl-[acp] + NADP+ <=> trans-Dec-2-enoyl-[acp] + NADPH + H+ (R04962, EC 2.3.1.85, 1.3.1.-). Catalysed by fatty acid synthase, animal type: FASN1, FASN3, 119835685, 119835701, 119835711, 119835720, 119835731; mitochondrial enoyl-[acyl-carrier protein] reductase / trans-2-enoyl-CoA reductase: 119840123.
(17) Decanoyl-[acp] + Malonyl-[acyl-carrier protein] <=> 3-Oxododecanoyl-[acp]. Decanoyl-[acp] + Malonyl-[acyl-carrier protein] <=> 3-Oxododecanoyl-[acp] + CO2 + Acyl-carrier protein (R04963, EC 2.3.1.179, 2.3.1.85). Catalysed by fatty acid synthase, animal type: FASN1, FASN3, 119835685, 119835701, 119835711, 119835720, 119835731; 3-oxoacyl-[acyl-carrier-protein] synthase II: 119835120.
(18) 3-Oxododecanoyl-[acp] <=> (3R)-3-Hydroxydodecanoyl-[acyl-carrier protein]. (3R)-3-Hydroxydodecanoyl-[acyl-carrier protein] + NADP+ <=> 3-Oxododecanoyl-[acp] + NADPH + H+ (R04964, EC 2.3.1.85). Catalysed by fatty acid synthase, animal type: FASN1, FASN3, 119835685, 119835701, 119835711, 119835720, 119835731.
(19) (3R)-3-Hydroxydodecanoyl-[acyl-carrier protein] <=> trans-Dodec-2-enoyl-[acp]. (3R)-3-Hydroxydodecanoyl-[acyl-carrier protein] <=> trans-Dodec-2-enoyl-[acp] + H2O (R04965, EC 2.3.1.85). Catalysed by fatty acid synthase, animal type: FASN1, FASN3, 119835685, 119835701, 119835711, 119835720, 119835731.
(20) trans-Dodec-2-enoyl-[acp] <=> Dodecanoyl-[acyl-carrier protein]. Dodecanoyl-[acyl-carrier protein] + NADP+ <=> trans-Dodec-2-enoyl-[acp] + NADPH + H+ (R04725, EC 2.3.1.85, 1.3.1.-). Catalysed by fatty acid synthase, animal type: FASN1, FASN3, 119835685, 119835701, 119835711, 119835720, 119835731; mitochondrial enoyl-[acyl-carrier protein] reductase / trans-2-enoyl-CoA reductase: 119840123.
(21) Dodecanoyl-[acyl-carrier protein] + Malonyl-[acyl-carrier protein] <=> 3-Oxotetradecanoyl-[acp]. Dodecanoyl-[acyl-carrier protein] + Malonyl-[acyl-carrier protein] <=> 3-Oxotetradecanoyl-[acp] + CO2 + Acyl-carrier protein (R04726, EC 2.3.1.179, 2.3.1.85). Catalysed by fatty acid synthase, animal type: FASN1, FASN3, 119835685, 119835701, 119835711, 119835720, 119835731; 3-oxoacyl-[acyl-carrier-protein] synthase II: 119835120.
(22) 3-Oxotetradecanoyl-[acp] <=> (3R)-3-Hydroxytetradecanoyl-[acyl-carrier protein]. (3R)-3-Hydroxytetradecanoyl-[acyl-carrier protein] + NADP+ <=> 3-Oxotetradecanoyl-[acp] + NADPH + H+ (R04566, EC 2.3.1.85). Catalysed by fatty acid synthase, animal type: FASN1, FASN3, 119835685, 119835701, 119835711, 119835720, 119835731.
(23) (3R)-3-Hydroxytetradecanoyl-[acyl-carrier protein] <=> trans-Tetradec-2-enoyl-[acp]. (3R)-3-Hydroxytetradecanoyl-[acyl-carrier protein] <=> trans-Tetradec-2-enoyl-[acp] + H2O (R04568, EC 2.3.1.85). Catalysed by fatty acid synthase, animal type: FASN1, FASN3, 119835685, 119835701, 119835711, 119835720, 119835731.
(24) trans-Tetradec-2-enoyl-[acp] <=> Tetradecanoyl-[acp]. Tetradecanoyl-[acp] + NADP+ <=> trans-Tetradec-2-enoyl-[acp] + NADPH + H+ (R04967, EC 2.3.1.85, 1.3.1.-). Catalysed by fatty acid synthase, animal type: FASN1, FASN3, 119835685, 119835701, 119835711, 119835720, 119835731; mitochondrial enoyl-[acyl-carrier protein] reductase / trans-2-enoyl-CoA reductase: 119840123.
(25) Tetradecanoyl-[acp] + Malonyl-[acyl-carrier protein] <=> 3-Oxohexadecanoyl-[acp]. Tetradecanoyl-[acp] + Malonyl-[acyl-carrier protein] <=> 3-Oxohexadecanoyl-[acp] + CO2 + Acyl-carrier protein (R04968, EC 2.3.1.179, 2.3.1.85). Catalysed by fatty acid synthase, animal type: FASN1, FASN3, 119835685, 119835701, 119835711, 119835720, 119835731; 3-oxoacyl-[acyl-carrier-protein] synthase II: 119835120.
(26) 3-Oxohexadecanoyl-[acp] <=> (3R)-3-Hydroxypalmitoyl-[acyl-carrier protein]. (3R)-3-Hydroxypalmitoyl-[acyl-carrier protein] + NADP+ <=> 3-Oxohexadecanoyl-[acp] + NADPH + H+ (R04543, EC 2.3.1.85). Catalysed by fatty acid synthase, animal type: FASN1, FASN3, 119835685, 119835701, 119835711, 119835720, 119835731.
(27) (3R)-3-Hydroxypalmitoyl-[acyl-carrier protein] <=> trans-Hexadec-2-enoyl-[acp]. (3R)-3-Hydroxypalmitoyl-[acyl-carrier protein] <=> trans-Hexadec-2-enoyl-[acp] + H2O (R04544, EC 2.3.1.85). Catalysed by fatty acid synthase, animal type: FASN1, FASN3, 119835685, 119835701, 119835711, 119835720, 119835731.
(28) trans-Hexadec-2-enoyl-[acp] <=> Hexadecanoyl-[acp]. Hexadecanoyl-[acp] + NADP+ <=> trans-Hexadec-2-enoyl-[acp] + NADPH + H+ (R04970, EC 2.3.1.85, 1.3.1.-). Catalysed by fatty acid synthase, animal type: FASN1, FASN3, 119835685, 119835701, 119835711, 119835720, 119835731; mitochondrial enoyl-[acyl-carrier protein] reductase / trans-2-enoyl-CoA reductase: 119840123.

beta-Oxidation (module M00087, complete in this genome)
(1) Palmitoyl-CoA <=> trans-Hexadec-2-enoyl-CoA. Palmitoyl-CoA + FAD <=> trans-Hexadec-2-enoyl-CoA + FADH2 (R01279, EC 1.3.3.6, 1.3.8.7, 1.3.8.9). Catalysed by acyl-CoA oxidase: 119829483, 119829556, 119829558, 119829689, 119829734, Acox3 (119835041), 119835132; acyl-CoA dehydrogenase: Mcad (119835431); very long chain acyl-CoA dehydrogenase: Acadvl (119829410).
(2) trans-Hexadec-2-enoyl-CoA <=> (S)-3-Hydroxyhexadecanoyl-CoA. (S)-3-Hydroxyhexadecanoyl-CoA <=> trans-Hexadec-2-enoyl-CoA + H2O (R04738, EC 4.2.1.17). Catalysed by enoyl-CoA hydratase: 119832263, 119832323; enoyl-CoA hydratase / long-chain 3-hydroxyacyl-CoA dehydrogenase: Mtpalpha (119839977).
(3) (S)-3-Hydroxyhexadecanoyl-CoA <=> 3-Oxopalmitoyl-CoA. (S)-3-Hydroxyhexadecanoyl-CoA + NAD+ <=> 3-Oxopalmitoyl-CoA + NADH + H+ (R04737, EC 1.1.1.211, 1.1.1.35). Catalysed by 3-hydroxyacyl-CoA dehydrogenase: 3HCD (119840115), 119840116; enoyl-CoA hydratase / long-chain 3-hydroxyacyl-CoA dehydrogenase: Mtpalpha.
(4) 3-Oxopalmitoyl-CoA <=> Tetradecanoyl-CoA + Acetyl-CoA. Tetradecanoyl-CoA + Acetyl-CoA <=> CoA + 3-Oxopalmitoyl-CoA (R03991, EC 2.3.1.16). Catalysed by acetyl-CoA acyltransferase 2: 119831596, yip2 (119831597), 119831950; acetyl-CoA acyltransferase: Mtpbeta (119836917).
(5) Tetradecanoyl-CoA <=> trans-Tetradec-2-enoyl-CoA. Tetradecanoyl-CoA + FAD <=> trans-Tetradec-2-enoyl-CoA + FADH2 (R03990, EC 1.3.3.6, 1.3.8.7, 1.3.8.9). Catalysed by acyl-CoA oxidase: 119829483, 119829556, 119829558, 119829689, 119829734, Acox3, 119835132; acyl-CoA dehydrogenase: Mcad; very long chain acyl-CoA dehydrogenase: Acadvl.
(6) trans-Tetradec-2-enoyl-CoA <=> (S)-3-Hydroxytetradecanoyl-CoA. (S)-3-Hydroxytetradecanoyl-CoA <=> trans-Tetradec-2-enoyl-CoA + H2O (R04740, EC 4.2.1.17). Catalysed by enoyl-CoA hydratase: 119832263, 119832323; enoyl-CoA hydratase / long-chain 3-hydroxyacyl-CoA dehydrogenase: Mtpalpha.
(7) (S)-3-Hydroxytetradecanoyl-CoA <=> 3-Oxotetradecanoyl-CoA. (S)-3-Hydroxytetradecanoyl-CoA + NAD+ <=> 3-Oxotetradecanoyl-CoA + NADH (R04739, EC 1.1.1.211, 1.1.1.35). Catalysed by 3-hydroxyacyl-CoA dehydrogenase: 3HCD, 119840116; enoyl-CoA hydratase / long-chain 3-hydroxyacyl-CoA dehydrogenase: Mtpalpha.
(8) 3-Oxotetradecanoyl-CoA <=> Lauroyl-CoA + Acetyl-CoA. Lauroyl-CoA + Acetyl-CoA <=> CoA + 3-Oxotetradecanoyl-CoA (R03858, EC 2.3.1.16). Catalysed by acetyl-CoA acyltransferase 2: 119831596, yip2, 119831950; acetyl-CoA acyltransferase: Mtpbeta.
(9) Lauroyl-CoA <=> 2-trans-Dodecenoyl-CoA. Lauroyl-CoA + FAD <=> 2-trans-Dodecenoyl-CoA + FADH2 (R03857, EC 1.3.3.6, 1.3.8.7). Catalysed by acyl-CoA oxidase: 119829483, 119829556, 119829558, 119829689, 119829734, Acox3, 119835132; acyl-CoA dehydrogenase: Mcad.
(10) 2-trans-Dodecenoyl-CoA <=> (S)-3-Hydroxydodecanoyl-CoA. (S)-3-Hydroxydodecanoyl-CoA <=> 2-trans-Dodecenoyl-CoA + H2O (R04170, EC 4.2.1.17). Catalysed by enoyl-CoA hydratase: 119832263, 119832323; enoyl-CoA hydratase / long-chain 3-hydroxyacyl-CoA dehydrogenase: Mtpalpha.
(11) (S)-3-Hydroxydodecanoyl-CoA <=> 3-Oxododecanoyl-CoA. (S)-3-Hydroxydodecanoyl-CoA + NAD+ <=> 3-Oxododecanoyl-CoA + NADH + H+ (R04741, EC 1.1.1.211, 1.1.1.35). Catalysed by 3-hydroxyacyl-CoA dehydrogenase: 3HCD, 119840116; enoyl-CoA hydratase / long-chain 3-hydroxyacyl-CoA dehydrogenase: Mtpalpha.
(12) 3-Oxododecanoyl-CoA <=> Decanoyl-CoA + Acetyl-CoA. Decanoyl-CoA + Acetyl-CoA <=> CoA + 3-Oxododecanoyl-CoA (R04742, EC 2.3.1.16). Catalysed by acetyl-CoA acyltransferase 2: 119831596, yip2, 119831950; acetyl-CoA acyltransferase: Mtpbeta.
(13) Decanoyl-CoA <=> trans-Dec-2-enoyl-CoA. Decanoyl-CoA + FAD <=> trans-Dec-2-enoyl-CoA + FADH2 (R04754, EC 1.3.3.6, 1.3.8.7). Catalysed by acyl-CoA oxidase: 119829483, 119829556, 119829558, 119829689, 119829734, Acox3, 119835132; acyl-CoA dehydrogenase: Mcad.
(14) trans-Dec-2-enoyl-CoA <=> (S)-Hydroxydecanoyl-CoA. (S)-Hydroxydecanoyl-CoA <=> trans-Dec-2-enoyl-CoA + H2O (R04744, EC 4.2.1.17). Catalysed by enoyl-CoA hydratase: 119832263, 119832323; enoyl-CoA hydratase / long-chain 3-hydroxyacyl-CoA dehydrogenase: Mtpalpha.
(15) (S)-Hydroxydecanoyl-CoA <=> 3-Oxodecanoyl-CoA. (S)-Hydroxydecanoyl-CoA + NAD+ <=> 3-Oxodecanoyl-CoA + NADH + H+ (R04743, EC 1.1.1.211, 1.1.1.35). Catalysed by 3-hydroxyacyl-CoA dehydrogenase: 3HCD, 119840116; enoyl-CoA hydratase / long-chain 3-hydroxyacyl-CoA dehydrogenase: Mtpalpha.
(16) 3-Oxodecanoyl-CoA <=> Octanoyl-CoA + Acetyl-CoA. Octanoyl-CoA + Acetyl-CoA <=> CoA + 3-Oxodecanoyl-CoA (R03778, EC 2.3.1.16). Catalysed by acetyl-CoA acyltransferase 2: 119831596, yip2, 119831950; acetyl-CoA acyltransferase: Mtpbeta.
(17) Octanoyl-CoA <=> trans-Oct-2-enoyl-CoA. Octanoyl-CoA + FAD <=> trans-Oct-2-enoyl-CoA + FADH2 (R03777, EC 1.3.3.6, 1.3.8.7). Catalysed by acyl-CoA oxidase: 119829483, 119829556, 119829558, 119829689, 119829734, Acox3, 119835132; acyl-CoA dehydrogenase: Mcad.
(18) trans-Oct-2-enoyl-CoA <=> (S)-3-Hydroxyoctanoyl-CoA. (S)-3-Hydroxyoctanoyl-CoA <=> trans-Oct-2-enoyl-CoA + H2O (R04746, EC 4.2.1.17). Catalysed by enoyl-CoA hydratase: 119832263, 119832323; enoyl-CoA hydratase / long-chain 3-hydroxyacyl-CoA dehydrogenase: Mtpalpha.
(19) (S)-3-Hydroxyoctanoyl-CoA <=> 3-Oxooctanoyl-CoA. (S)-3-Hydroxyoctanoyl-CoA + NAD+ <=> 3-Oxooctanoyl-CoA + NADH + H+ (R04745, EC 1.1.1.211, 1.1.1.35). Catalysed by 3-hydroxyacyl-CoA dehydrogenase: 3HCD, 119840116; enoyl-CoA hydratase / long-chain 3-hydroxyacyl-CoA dehydrogenase: Mtpalpha.
(20) 3-Oxooctanoyl-CoA <=> Hexanoyl-CoA + Acetyl-CoA. Hexanoyl-CoA + Acetyl-CoA <=> CoA + 3-Oxooctanoyl-CoA (R04747, EC 2.3.1.16). Catalysed by acetyl-CoA acyltransferase 2: 119831596, yip2, 119831950; acetyl-CoA acyltransferase: Mtpbeta.
(21) Hexanoyl-CoA <=> trans-Hex-2-enoyl-CoA. Hexanoyl-CoA + FAD <=> trans-Hex-2-enoyl-CoA + FADH2 (R04751, EC 1.3.3.6, 1.3.8.1, 1.3.8.5, 1.3.8.7). Catalysed by acyl-CoA oxidase: 119829483, 119829556, 119829558, 119829689, 119829734, Acox3, 119835132; butyryl-CoA dehydrogenase: Arc42 (119833277); acyl-CoA dehydrogenase: Mcad; short-chain 2-methylacyl-CoA dehydrogenase: Acade (119833809).
(22) trans-Hex-2-enoyl-CoA <=> (S)-Hydroxyhexanoyl-CoA. (S)-Hydroxyhexanoyl-CoA <=> trans-Hex-2-enoyl-CoA + H2O (R04749, EC 4.2.1.17). Catalysed by enoyl-CoA hydratase: 119832263, 119832323; enoyl-CoA hydratase / long-chain 3-hydroxyacyl-CoA dehydrogenase: Mtpalpha.
(23) (S)-Hydroxyhexanoyl-CoA <=> 3-Oxohexanoyl-CoA. (S)-Hydroxyhexanoyl-CoA + NAD+ <=> 3-Oxohexanoyl-CoA + NADH + H+ (R04748, EC 1.1.1.211, 1.1.1.35). Catalysed by 3-hydroxyacyl-CoA dehydrogenase: 3HCD, 119840116; enoyl-CoA hydratase / long-chain 3-hydroxyacyl-CoA dehydrogenase: Mtpalpha.
(24) 3-Oxohexanoyl-CoA <=> Butanoyl-CoA + Acetyl-CoA. Acetyl-CoA + Butanoyl-CoA <=> CoA + 3-Oxohexanoyl-CoA (R01177, EC 2.3.1.16, 2.3.1.9). Catalysed by acetyl-CoA C-acetyltransferase: Acat1 (119834128), 119836151; acetyl-CoA acyltransferase 2: 119831596, yip2, 119831950; acetyl-CoA acyltransferase: Mtpbeta.
(25) Butanoyl-CoA <=> Crotonoyl-CoA. Butanoyl-CoA + FAD <=> FADH2 + Crotonoyl-CoA (R01175, EC 1.3.3.6, 1.3.8.1, 1.3.8.7). Catalysed by acyl-CoA oxidase: 119829483, 119829556, 119829558, 119829689, 119829734, Acox3, 119835132; butyryl-CoA dehydrogenase: Arc42; acyl-CoA dehydrogenase: Mcad; short-chain 2-methylacyl-CoA dehydrogenase: Acade.
(26) Crotonoyl-CoA <=> (S)-3-Hydroxybutanoyl-CoA. (S)-3-Hydroxybutanoyl-CoA <=> Crotonoyl-CoA + H2O (R03026, EC 4.2.1.17). Catalysed by enoyl-CoA hydratase: 119832263, 119832323; enoyl-CoA hydratase / long-chain 3-hydroxyacyl-CoA dehydrogenase: Mtpalpha.
(27) (S)-3-Hydroxybutanoyl-CoA <=> Acetoacetyl-CoA. (S)-3-Hydroxybutanoyl-CoA + NAD+ <=> Acetoacetyl-CoA + NADH + H+ (R01975, EC 1.1.1.35). Catalysed by 3-hydroxyacyl-CoA dehydrogenase: 3HCD, 119840116.
(28) Acetoacetyl-CoA <=> Acetyl-CoA. 2 Acetyl-CoA <=> CoA + Acetoacetyl-CoA (R00238, EC 2.3.1.16, 2.3.1.9). Catalysed by acetyl-CoA C-acetyltransferase: Acat1, 119836151; acetyl-CoA acyltransferase 2: 119831596, yip2, 119831950; acetyl-CoA acyltransferase: Mtpbeta.

Fatty acid elongation in mitochondria (module M00085, complete in this genome)
(1) Acyl-CoA + Acetyl-CoA => 3-Oxoacyl-CoA. Acyl-CoA + Acetyl-CoA <=> CoA + 3-Oxoacyl-CoA (R00391, EC 2.3.1.16). Catalysed by acetyl-CoA acyltransferase 2: 119831596, yip2, 119831950; acetyl-CoA acyltransferase: Mtpbeta.
(2) 3-Oxoacyl-CoA => (3S)-3-Hydroxyacyl-CoA. (3S)-3-Hydroxyacyl-CoA + NAD+ <=> 3-Oxoacyl-CoA + NADH + H+ (R01778, EC 1.1.1.211, 1.1.1.35). Catalysed by 3-hydroxyacyl-CoA dehydrogenase: 3HCD, 119840116; enoyl-CoA hydratase / long-chain 3-hydroxyacyl-CoA dehydrogenase: Mtpalpha.
(3) (3S)-3-Hydroxyacyl-CoA => trans-2,3-Dehydroacyl-CoA. (3S)-3-Hydroxyacyl-CoA <=> trans-2,3-Dehydroacyl-CoA + H2O (R02685, EC 4.2.1.17). Catalysed by enoyl-CoA hydratase: 119832263, 119832323; enoyl-CoA hydratase / long-chain 3-hydroxyacyl-CoA dehydrogenase: Mtpalpha.
(4) trans-2,3-Dehydroacyl-CoA => Acyl-CoA. Acyl-CoA + NADP+ <=> trans-2,3-Dehydroacyl-CoA + NADPH + H+ (R07162, EC 1.3.1.38). Catalysed by mitochondrial enoyl-[acyl-carrier protein] reductase / trans-2-enoyl-CoA reductase: 119840123.
(5) From the substrate of step 1: Butanoyl-CoA + Acetyl-CoA <=> 3-Oxohexanoyl-CoA. Reaction R01177 (Acat1, 119836151, 119831596, yip2, 119831950, Mtpbeta), as in step 24 of module M00087.
(6) 3-Oxohexanoyl-CoA <=> (S)-Hydroxyhexanoyl-CoA. Reaction R04748 (3HCD, 119840116, Mtpalpha), as in step 23 of module M00087.
(7) (S)-Hydroxyhexanoyl-CoA <=> trans-Hex-2-enoyl-CoA. Reaction R04749 (119832263, 119832323, Mtpalpha), as in step 22 of module M00087.
(8) trans-Hex-2-enoyl-CoA <=> Hexanoyl-CoA. trans-Hex-2-enoyl-CoA + NADPH + H+ <=> Hexanoyl-CoA + NADP+ (R06985, EC 1.3.1.38). Catalysed by mitochondrial enoyl-[acyl-carrier protein] reductase / trans-2-enoyl-CoA reductase: 119840123.
(9) Hexanoyl-CoA + Acetyl-CoA <=> 3-Oxooctanoyl-CoA. Reaction R04747 (119831596, yip2, 119831950, Mtpbeta), as in step 20 of module M00087.
(10) 3-Oxooctanoyl-CoA <=> (S)-3-Hydroxyoctanoyl-CoA. Reaction R04745 (3HCD, 119840116, Mtpalpha), as in step 19 of module M00087.
(11) (S)-3-Hydroxyoctanoyl-CoA <=> trans-Oct-2-enoyl-CoA. Reaction R04746 (119832263, 119832323, Mtpalpha), as in step 18 of module M00087.
(12) trans-Oct-2-enoyl-CoA <=> Octanoyl-CoA. Octanoyl-CoA + NADP+ <=> trans-Oct-2-enoyl-CoA + NADPH + H+ (R03776, EC 1.3.1.38). Catalysed by mitochondrial enoyl-[acyl-carrier protein] reductase / trans-2-enoyl-CoA reductase: 119840123.
(13) Octanoyl-CoA + Acetyl-CoA <=> 3-Oxodecanoyl-CoA. Reaction R03778 (119831596, yip2, 119831950, Mtpbeta), as in step 16 of module M00087.
(14) 3-Oxodecanoyl-CoA <=> (S)-Hydroxydecanoyl-CoA. Reaction R04743 (3HCD, 119840116, Mtpalpha), as in step 15 of module M00087.
(15) (S)-Hydroxydecanoyl-CoA <=> trans-Dec-2-enoyl-CoA. Reaction R04744 (119832263, 119832323, Mtpalpha), as in step 14 of module M00087.
(16) trans-Dec-2-enoyl-CoA <=> Decanoyl-CoA. Decanoyl-CoA + NADP+ <=> trans-Dec-2-enoyl-CoA + NADPH + H+ (R04753, EC 1.3.1.38). Catalysed by mitochondrial enoyl-[acyl-carrier protein] reductase / trans-2-enoyl-CoA reductase: 119840123.
(17) Decanoyl-CoA + Acetyl-CoA <=> 3-Oxododecanoyl-CoA. Reaction R04742 (119831596, yip2, 119831950, Mtpbeta), as in step 12 of module M00087.
(18) 3-Oxododecanoyl-CoA <=> (S)-3-Hydroxydodecanoyl-CoA. Reaction R04741 (3HCD, 119840116, Mtpalpha), as in step 11 of module M00087.
(19) (S)-3-Hydroxydodecanoyl-CoA <=> 2-trans-Dodecenoyl-CoA. Reaction R04170 (119832263, 119832323, Mtpalpha), as in step 10 of module M00087.
(20) 2-trans-Dodecenoyl-CoA <=> Lauroyl-CoA. Lauroyl-CoA + NADP+ <=> 2-trans-Dodecenoyl-CoA + NADPH + H+ (R03856, EC 1.3.1.38). Catalysed by mitochondrial enoyl-[acyl-carrier protein] reductase / trans-2-enoyl-CoA reductase: 119840123.
(21) Lauroyl-CoA + Acetyl-CoA <=> 3-Oxotetradecanoyl-CoA. Reaction R03858 (119831596, yip2, 119831950, Mtpbeta), as in step 8 of module M00087.
(22) 3-Oxotetradecanoyl-CoA <=> (S)-3-Hydroxytetradecanoyl-CoA. Reaction R04739 (3HCD, 119840116, Mtpalpha), as in step 7 of module M00087.
(23) (S)-3-Hydroxytetradecanoyl-CoA <=> trans-Tetradec-2-enoyl-CoA. Reaction R04740 (119832263, 119832323, Mtpalpha), as in step 6 of module M00087.
(24) trans-Tetradec-2-enoyl-CoA <=> Tetradecanoyl-CoA. Tetradecanoyl-CoA + NADP+ <=> trans-Tetradec-2-enoyl-CoA + NADPH + H+ (R03989, EC 1.3.1.38). Catalysed by mitochondrial enoyl-[acyl-carrier protein] reductase / trans-2-enoyl-CoA reductase: 119840123.
(25) Tetradecanoyl-CoA + Acetyl-CoA <=> 3-Oxopalmitoyl-CoA. Reaction R03991 (119831596, yip2, 119831950, Mtpbeta), as in step 4 of module M00087.
(26) 3-Oxopalmitoyl-CoA <=> (S)-3-Hydroxyhexadecanoyl-CoA. Reaction R04737 (3HCD, 119840116, Mtpalpha), as in step 3 of module M00087.
(27) (S)-3-Hydroxyhexadecanoyl-CoA <=> trans-Hexadec-2-enoyl-CoA. Reaction R04738 (119832263, 119832323, Mtpalpha), as in step 2 of module M00087.
(28) trans-Hexadec-2-enoyl-CoA <=> Palmitoyl-CoA. Palmitoyl-CoA + NADP+ <=> trans-Hexadec-2-enoyl-CoA + NADPH + H+ (R01278, EC 1.3.1.38). Catalysed by mitochondrial enoyl-[acyl-carrier protein] reductase / trans-2-enoyl-CoA reductase: 119840123.

N-glycan precursor biosynthesis (module M00055, complete in this genome)
(1) Dolichyl phosphate <=> N-Acetyl-D-glucosaminyldiphosphodolichol. UDP-N-acetyl-alpha-D-glucosamine + Dolichyl phosphate <=> UMP + N-Acetyl-D-glucosaminyldiphosphodolichol (R05969, EC 2.7.8.15). Catalysed by UDP-N-acetylglucosamine--dolichyl-phosphate N-acetylglucosaminephosphotransferase: Alg7 (119834598).
(2) N-Acetyl-D-glucosaminyldiphosphodolichol <=> N,N'-Chitobiosyldiphosphodolichol. UDP-N-acetyl-D-glucosamine + N-Acetyl-D-glucosaminyldiphosphodolichol <=> UDP + N,N'-Chitobiosyldiphosphodolichol (R05970, EC 2.4.1.141). Catalysed by beta-1,4-N-acetylglucosaminyltransferase: Alg13 (119833808); beta-1,4-N-acetylglucosaminyltransferase: Alg14 (119832699).
(3) N,N'-Chitobiosyldiphosphodolichol <=> (GlcNAc)2 (Man)1 (PP-Dol)1. GDP-D-mannose + N,N'-Chitobiosyldiphosphodolichol <=> GDP + G00003 (R05972, EC 2.4.1.142). Catalysed by beta-1,4-mannosyltransferase: Alg1 (119840838).
(4) (GlcNAc)2 (Man)1 (PP-Dol)1 <=> (GlcNAc)2 (Man)2 (PP-Dol)1. GDP-D-mannose + G00003 <=> GDP + G00004 (R05973, EC 2.4.1.132). Catalysed by alpha-1,3/alpha-1,6-mannosyltransferase: Alg2 (119828916).
(5) (GlcNAc)2 (Man)2 (PP-Dol)1 <=> (GlcNAc)2 (Man)3 (PP-Dol)1. GDP-D-mannose + G00004 <=> GDP + G00005 (R06238, EC 2.4.1.257). Catalysed by alpha-1,3/alpha-1,6-mannosyltransferase: Alg2.
(6) (GlcNAc)2 (Man)3 (PP-Dol)1 <=> (GlcNAc)2 (Man)4 (PP-Dol)1. G00005 + GDP-D-mannose <=> G10526 + GDP (R06127, EC 2.4.1.131). Catalysed by alpha-1,2-mannosyltransferase: Alg11 (119837343).
(7) (GlcNAc)2 (Man)4 (PP-Dol)1 <=> (GlcNAc)2 (Man)5 (PP-Dol)1. G10526 + GDP-D-mannose <=> G00006 + GDP (R06128, EC 2.4.1.131). Catalysed by alpha-1,2-mannosyltransferase: Alg11.
(8) (GlcNAc)2 (Man)5 (PP-Dol)1 <=> (GlcNAc)2 (Man)6 (PP-Dol)1. Dolichyl phosphate D-mannose + G00006 <=> Dolichyl phosphate + G10595 (R06258, EC 2.4.1.258). Catalysed by alpha-1,3-mannosyltransferase: Alg3 (119830376).
(9) (GlcNAc)2 (Man)6 (PP-Dol)1 <=> (GlcNAc)2 (Man)7 (PP-Dol)1. Dolichyl phosphate D-mannose + G10595 <=> Dolichyl phosphate + G10596 (R06259, EC 2.4.1.259). Catalysed by alpha-1,2-mannosyltransferase: Alg9 (119830324).
(10) (GlcNAc)2 (Man)7 (PP-Dol)1 <=> (GlcNAc)2 (Man)8 (PP-Dol)1. Dolichyl phosphate D-mannose + G10596 <=> Dolichyl phosphate + G10597 (R06260, EC 2.4.1.260). Catalysed by alpha-1,6-mannosyltransferase: Alg12 (119828467), 119828764.
(11) (GlcNAc)2 (Man)8 (PP-Dol)1 <=> (GlcNAc)2 (Man)9 (PP-Dol)1. Dolichyl phosphate D-mannose + G10597 <=> Dolichyl phosphate + G00007 (R06261, EC 2.4.1.261). Catalysed by alpha-1,2-mannosyltransferase: Alg9.
(12) From the substrate of step 1: Dolichyl phosphate <=> Dolichyl beta-D-glucosyl phosphate. UDP-glucose + Dolichyl phosphate <=> UDP + Dolichyl beta-D-glucosyl phosphate (R01005, EC 2.4.1.117). Catalysed by dolichyl-phosphate beta-glucosyltransferase: wol (119833582).
(13) Dolichyl beta-D-glucosyl phosphate + (GlcNAc)2 (Man)9 (PP-Dol)1 <=> (Glc)1 (GlcNAc)2 (Man)9 (PP-Dol)1. Dolichyl D-glucosyl phosphate + G00007 <=> Dolichyl phosphate + G10598 (R06262, EC 2.4.1.267). Catalysed by alpha-1,3-glucosyltransferase: gny (119832697).
(14) (Glc)1 (GlcNAc)2 (Man)9 (PP-Dol)1 <=> (Glc)2 (GlcNAc)2 (Man)9 (PP-Dol)1. Dolichyl D-glucosyl phosphate + G10598 <=> Dolichyl phosphate + G10599 (R06263, EC 2.4.1.265). Catalysed by alpha-1,3-glucosyltransferase: xit (119833248).
(15) (Glc)2 (GlcNAc)2 (Man)9 (PP-Dol)1 <=> (Glc)3 (GlcNAc)2 (Man)9 (PP-Dol)1. Dolichyl D-glucosyl phosphate + G10599 <=> Dolichyl phosphate + G00008 (R06264, EC 2.4.1.256). Catalysed by alpha-1,2-glucosyltransferase: 119839060.

Pentose phosphate pathway (Pentose phosphate cycle) (module M00004, complete in this genome)
(1) beta-D-Glucose 6-phosphate <=> D-Glucono-1,5-lactone 6-phosphate. beta-D-Glucose 6-phosphate + NADP+ <=> D-Glucono-1,5-lactone 6-phosphate + NADPH + H+ (R02736, EC 1.1.1.363, 1.1.1.49). Catalysed by glucose-6-phosphate 1-dehydrogenase: Zw (119831987). Alternatively: beta-D-Glucose 6-phosphate + NAD+ <=> D-Glucono-1,5-lactone 6-phosphate + NADH + H+ (R10907, EC 1.1.1.363). Catalysed by glucose-6-phosphate 1-dehydrogenase: Zw.
(2) D-Glucono-1,5-lactone 6-phosphate <=> 6-Phospho-D-gluconate. D-Glucono-1,5-lactone 6-phosphate + H2O <=> 6-Phospho-D-gluconate (R02035, EC 3.1.1.31). Catalysed by 6-phosphogluconolactonase: 6pgl (119836678).
(3) 6-Phospho-D-gluconate <=> D-Ribulose 5-phosphate. 6-Phospho-D-gluconate + NADP+ <=> D-Ribulose 5-phosphate + CO2 + NADPH + H+ (R01528, EC 1.1.1.44). Catalysed by 6-phosphogluconate dehydrogenase: Pgd (119835909). Alternatively: 6-Phospho-D-gluconate + NAD+ <=> D-Ribulose 5-phosphate + CO2 + NADH + H+ (R10221, EC 1.1.1.343). Catalysed by 6-phosphogluconate dehydrogenase: Pgd.
(4) D-Ribulose 5-phosphate <=> D-Xylulose 5-phosphate (R01529, EC 5.1.3.1). Catalysed by ribulose-phosphate 3-epimerase: Rpe (119840401).
(5) From the product of step 3: D-Ribulose 5-phosphate <=> D-Ribose 5-phosphate. D-Ribose 5-phosphate <=> D-Ribulose 5-phosphate (R01056, EC 5.3.1.6). Catalysed by ribose 5-phosphate isomerase A: Rpi (119833561).
(6) D-Ribose 5-phosphate + D-Xylulose 5-phosphate <=> Sedoheptulose 7-phosphate + D-Glyceraldehyde 3-phosphate. Sedoheptulose 7-phosphate + D-Glyceraldehyde 3-phosphate <=> D-Ribose 5-phosphate + D-Xylulose 5-phosphate (R01641, EC 2.2.1.1). Catalysed by transketolase: 119828968.
(7) Sedoheptulose 7-phosphate + D-Glyceraldehyde 3-phosphate <=> D-Erythrose 4-phosphate + D-Fructose 6-phosphate (R08575, EC 2.2.1.2). Catalysed by transaldolase: Taldo (119833474).
(8) D-Erythrose 4-phosphate + D-Xylulose 5-phosphate <=> D-Fructose 6-phosphate + D-Glyceraldehyde 3-phosphate. D-Fructose 6-phosphate + D-Glyceraldehyde 3-phosphate <=> D-Erythrose 4-phosphate + D-Xylulose 5-phosphate (R01067, EC 2.2.1.1). Catalysed by transketolase: 119828968.
(9) D-Fructose 6-phosphate <=> alpha-D-Glucose 6-phosphate. alpha-D-Glucose 6-phosphate <=> D-Fructose 6-phosphate (R13199, EC 5.3.1.9). Catalysed by glucose-6-phosphate isomerase: Pgi (119837013).
(10) alpha-D-Glucose 6-phosphate <=> beta-D-Glucose 6-phosphate (R02739, EC 5.1.3.15, 5.3.1.9). Catalysed by glucose-6-phosphate 1-epimerase: 119829695; glucose-6-phosphate isomerase: Pgi.

Glycolysis (Embden-Meyerhof pathway), glucose => pyruvate (module M00001, complete in this genome)
(1) alpha-D-Glucose <=> alpha-D-Glucose 6-phosphate. ATP + alpha-D-Glucose <=> ADP + alpha-D-Glucose 6-phosphate (R01786, EC 2.7.1.1). Catalysed by hexokinase: Hex-A (119833928), 119837623. Alternatively: alpha-D-Glucose + ADP <=> alpha-D-Glucose 6-phosphate + AMP (R09085, EC 2.7.1.147). Catalysed by ADP-dependent glucokinase: 119832746.
(2) alpha-D-Glucose 6-phosphate <=> D-Fructose 6-phosphate. Reaction R13199 (Pgi), as in step 9 of module M00004.
(3) D-Fructose 6-phosphate <=> D-Fructose 1,6-bisphosphate. ATP + D-Fructose 6-phosphate <=> ADP + D-Fructose 1,6-bisphosphate (R00756, EC 2.7.1.11). Catalysed by 6-phosphofructokinase 1: Pfk (119829589).
(4) D-Fructose 1,6-bisphosphate <=> Glycerone phosphate + D-Glyceraldehyde 3-phosphate (R01068, EC 4.1.2.13). Catalysed by fructose-bisphosphate aldolase, class I: 119832821, Ald1 (119835804), 119835821.
(5) Glycerone phosphate <=> D-Glyceraldehyde 3-phosphate. D-Glyceraldehyde 3-phosphate <=> Glycerone phosphate (R01015, EC 5.3.1.1). Catalysed by triosephosphate isomerase (TIM): Tpi (119835630).
(6) D-Glyceraldehyde 3-phosphate <=> 3-Phospho-D-glyceroyl phosphate. D-Glyceraldehyde 3-phosphate + Orthophosphate + NAD+ <=> 3-Phospho-D-glyceroyl phosphate + NADH + H+ (R01061, EC 1.2.1.12). Catalysed by glyceraldehyde 3-phosphate dehydrogenase (phosphorylating): 119839873.
(7) 3-Phospho-D-glyceroyl phosphate <=> 3-Phospho-D-glycerate. ATP + 3-Phospho-D-glycerate <=> ADP + 3-Phospho-D-glyceroyl phosphate (R01512, EC 2.7.2.3). Catalysed by phosphoglycerate kinase: Pgk (119830099).
(8) 3-Phospho-D-glycerate <=> 2-Phospho-D-glycerate. 2-Phospho-D-glycerate <=> 3-Phospho-D-glycerate (R01518, EC 5.4.2.11). Catalysed by 2,3-bisphosphoglycerate-dependent phosphoglycerate mutase: Pglym (119836269).
(9) 2-Phospho-D-glycerate <=> Phosphoenolpyruvate. 2-Phospho-D-glycerate <=> Phosphoenolpyruvate + H2O (R00658, EC 4.2.1.11). Catalysed by enolase 1/2/3: Eno (119830695), 119835547.
